model_modified (SysBioChalmers/EnzymeConstrained_humanModels): Vitamin E metabolism
Organism: Homo sapiens
30 reactions and 32 genes.

1. HMR_6426, EC 1.14.13.30
   alpha-tocotrienol + H+ + NADPH + O2 -> 13-hydroxy-alpha-tocotrienol + H2O + NADP+  (cytosol)
   Genes: CYP4F11
   Evidence: PMID 11997390, 10191290, 12368403

2. HMR_6428, EC 1.14.13.30
   13-hydroxy-alpha-tocotrienol + NADPH + O2 -> 13-carboxy-alpha-tocotrienol + H+ + H2O + NADP+  (cytosol)
   Genes: CYP4F11
   Evidence: PMID 10191290, 11997390, 12368403

3. HMR_6432, EC 1.1.1.35, 1.3.3.6, 2.3.1.154, 2.3.1.16, 3.1.2.2, 4.2.1.17, 5.1.99.4, 6.2.1.-
   13-carboxy-alpha-tocotrienol + ATP + CoA + 3 H+ + H2O + NAD+ + O2 -> 11-carboxy-alpha-tocotrienol + AMP + H2O2 + NADH + PPi + propanoyl-CoA  (mitochondria)
   Genes: ACAA1 or HSD17B10 or HADHA or ACOX3 or ACOT7 or ACOT8 or ACOT2 or ECHS1 or SLC27A1 or HSD17B4 or HADHB or HADH or SLC27A2 or SLC27A3 or AASDH or ACOX1 or ACSF2 or SLC27A4 or ACAA2 or ACSF3 or ACOT1 or AMACR

4. HMR_6433, EC 1.1.1.35, 1.3.1.34, 1.3.3.6, 2.3.1.16, 3.1.2.2, 3.1.2.27, 4.2.1.17, 5.1.99.4, 5.3.3.8, 6.2.1.-
   11-carboxy-alpha-tocotrienol + ATP + CoA + H+ + H2O + NAD+ + O2 -> 9-carboxy-alpha-tocotrienol + acetyl-CoA + AMP + H2O2 + NADH + PPi  (mitochondria)
   Genes: ACAA1 or HSD17B10 or HADHA or ACOX3 or ACOT7 or ACOT8 or DECR1 or ACOT2 or ECHS1 or SLC27A1 or HSD17B4 or HADHB or HADH or SLC27A2 or SLC27A3 or AASDH or ACOX1 or ACSF2 or SLC27A4 or ACAA2 or ECI1 or ACSF3 or ACOT1 or ECI2 or AMACR or DECR2

5. HMR_6434
   9-carboxy-alpha-tocotrienol + ATP + CoA + 3 H+ + H2O + NAD+ + O2 -> 7-carboxy-alpha-tocotrienol + AMP + H2O2 + NADH + PPi + propanoyl-CoA  (mitochondria)

6. HMR_6435, EC 1.1.1.35, 1.3.1.34, 1.3.3.6, 2.3.1.16, 3.1.2.2, 3.1.2.27, 4.2.1.17, 5.1.99.4, 5.3.3.8, 6.2.1.-
   7-carboxy-alpha-tocotrienol + ATP + CoA + 3 H+ + H2O + NAD+ + O2 -> 5-carboxy-alpha-chromanol + acetyl-CoA + AMP + H2O2 + NADH + PPi  (mitochondria)
   Genes: ACAA1 or HSD17B10 or HADHA or ACOX3 or ACOT7 or ACOT8 or DECR1 or ACOT2 or ECHS1 or SLC27A1 or HSD17B4 or HADHB or HADH or SLC27A2 or SLC27A3 or AASDH or ACOX1 or ACSF2 or SLC27A4 or ACAA2 or ECI1 or ACSF3 or ACOT1 or ECI2 or AMACR or DECR2

7. HMR_6436, EC 1.1.1.35, 1.3.3.6, 2.3.1.154, 2.3.1.16, 3.1.2.2, 4.2.1.17, 5.1.99.4, 6.2.1.-
   5-carboxy-alpha-chromanol + ATP + CoA + H+ + H2O + NAD+ + O2 -> 3-carboxy-alpha-chromanol + AMP + H2O2 + NADH + PPi + propanoyl-CoA  (mitochondria)
   Genes: ACAA1 or HSD17B10 or HADHA or ACOX3 or ACOT7 or ACOT8 or ACOT2 or ECHS1 or SLC27A1 or HSD17B4 or HADHB or HADH or SLC27A2 or SLC27A3 or AASDH or ACOX1 or ACSF2 or SLC27A4 or ACAA2 or ACSF3 or ACOT1 or AMACR

8. HMR_6441, EC 1.14.13.30
   gamma-tocotrienol + H+ + NADPH + O2 -> 13-hydroxy-gamma-tocotrienol + H2O + NADP+  (cytosol)
   Genes: CYP4F11
   Evidence: PMID 11997390, 10191290, 12368403

9. HMR_6443, EC 1.14.13.30
   13-hydroxy-gamma-tocotrienol + NADPH + O2 -> 13-carboxy-gamma-tocotrienol + H+ + H2O + NADP+  (cytosol)
   Genes: CYP4F11
   Evidence: PMID 11997390, 10191290, 12368403

10. HMR_6447
   13-carboxy-gamma-tocotrienol + ATP + CoA + 3 H+ + H2O + NAD+ + O2 -> 11-carboxy-gamma-tocotrienol + AMP + H2O2 + NADH + PPi + propanoyl-CoA  (mitochondria)

11. HMR_6448, EC 1.1.1.35, 1.3.1.34, 1.3.3.6, 2.3.1.16, 3.1.2.2, 3.1.2.27, 4.2.1.17, 5.1.99.4, 5.3.3.8, 6.2.1.-
   11-carboxy-gamma-tocotrienol + ATP + CoA + H+ + H2O + NAD+ + O2 -> 9-carboxy-gamma-tocotrienol + acetyl-CoA + AMP + H2O2 + NADH + PPi  (mitochondria)
   Genes: ACAA1 or HSD17B10 or HADHA or ACOX3 or ACOT7 or ACOT8 or DECR1 or ACOT2 or ECHS1 or SLC27A1 or HSD17B4 or HADHB or HADH or SLC27A2 or SLC27A3 or AASDH or ACOX1 or ACSF2 or SLC27A4 or ACAA2 or ECI1 or ACSF3 or ACOT1 or ECI2 or AMACR or DECR2

12. HMR_6450, EC 1.1.1.35, 1.3.3.6, 2.3.1.154, 2.3.1.16, 3.1.2.2, 4.2.1.17, 5.1.99.4, 6.2.1.-
   9-carboxy-gamma-tocotrienol + ATP + CoA + 3 H+ + H2O + NAD+ + O2 -> 7-carboxy-gamma-tocotrienol + AMP + H2O2 + NADH + PPi + propanoyl-CoA  (mitochondria)
   Genes: ACAA1 or HSD17B10 or HADHA or ACOX3 or ACOT7 or ACOT8 or ACOT2 or ECHS1 or SLC27A1 or HSD17B4 or HADHB or HADH or SLC27A2 or SLC27A3 or AASDH or ACOX1 or ACSF2 or SLC27A4 or ACAA2 or ACSF3 or ACOT1 or AMACR

13. HMR_6451, EC 1.1.1.35, 1.3.1.34, 1.3.3.6, 2.3.1.16, 3.1.2.2, 3.1.2.27, 4.2.1.17, 5.1.99.4, 5.3.3.8, 6.2.1.-
   7-carboxy-gamma-tocotrienol + ATP + CoA + 3 H+ + H2O + NAD+ + O2 -> 5-carboxy-gamma-chromanol + acetyl-CoA + AMP + H2O2 + NADH + PPi  (mitochondria)
   Genes: ACAA1 or HSD17B10 or HADHA or ACOX3 or ACOT7 or ACOT8 or DECR1 or ACOT2 or ECHS1 or SLC27A1 or HSD17B4 or HADHB or HADH or SLC27A2 or SLC27A3 or AASDH or ACOX1 or ACSF2 or SLC27A4 or ACAA2 or ECI1 or ACSF3 or ACOT1 or ECI2 or AMACR or DECR2

14. HMR_6453, EC 1.1.1.35, 1.3.3.6, 2.3.1.154, 2.3.1.16, 3.1.2.2, 4.2.1.17, 5.1.99.4, 6.2.1.-
   5-carboxy-gamma-chromanol + ATP + CoA + H+ + H2O + NAD+ + O2 -> AMP + gamma-carboxyethyl-hydroxychroman + H2O2 + NADH + PPi + propanoyl-CoA  (mitochondria)
   Genes: ACAA1 or HSD17B10 or HADHA or ACOX3 or ACOT7 or ACOT8 or ACOT2 or ECHS1 or SLC27A1 or HSD17B4 or HADHB or HADH or SLC27A2 or SLC27A3 or AASDH or ACOX1 or ACSF2 or SLC27A4 or ACAA2 or ACSF3 or ACOT1 or AMACR

15. HMR_6464, EC 1.14.13.30
   gamma-tocopherol + H+ + NADPH + O2 -> 13-hydroxy-gamma-tocopherol + H2O + NADP+  (cytosol)
   Genes: CYP4F11
   Evidence: PMID 11997390

16. HMR_6466, EC 1.14.13.30
   13-hydroxy-gamma-tocopherol + NADPH + O2 -> 13-carboxy-gamma-tocopherol + H+ + H2O + NADP+  (cytosol)
   Genes: CYP4F11
   Evidence: PMID 11997390

17. HMR_6470
   13-carboxy-gamma-tocopherol + ATP + CoA + H+ + H2O + NAD+ + O2 -> 11-carboxy-gamma-chromanol + AMP + H2O2 + NADH + PPi + propanoyl-CoA  (mitochondria)

18. HMR_6471, EC 1.1.1.35, 1.3.3.6, 2.3.1.154, 2.3.1.16, 3.1.2.2, 4.2.1.17, 5.1.99.4, 6.2.1.-
   11-carboxy-gamma-chromanol + ATP + CoA + H+ + H2O + NAD+ + O2 -> 9-carboxy-gamma-chromanol + acetyl-CoA + AMP + H2O2 + NADH + PPi  (mitochondria)
   Genes: ACAA1 or HSD17B10 or HADHA or ACOX3 or ACOT7 or ACOT8 or ACOT2 or ECHS1 or SLC27A1 or HSD17B4 or HADHB or HADH or SLC27A2 or SLC27A3 or AASDH or ACOX1 or ACSF2 or SLC27A4 or ACAA2 or ACSF3 or ACOT1 or AMACR

19. HMR_6472, EC 1.1.1.35, 1.3.3.6, 2.3.1.154, 2.3.1.16, 3.1.2.2, 4.2.1.17, 5.1.99.4, 6.2.1.-
   9-carboxy-gamma-chromanol + ATP + CoA + H+ + H2O + NAD+ + O2 -> 7-carboxy-gamma-chromanol + AMP + H2O2 + NADH + PPi + propanoyl-CoA  (mitochondria)
   Genes: ACAA1 or HSD17B10 or HADHA or ACOX3 or ACOT7 or ACOT8 or ACOT2 or ECHS1 or SLC27A1 or HSD17B4 or HADHB or HADH or SLC27A2 or SLC27A3 or AASDH or ACOX1 or ACSF2 or SLC27A4 or ACAA2 or ACSF3 or ACOT1 or AMACR

20. HMR_6473, EC 1.1.1.35, 1.3.3.6, 2.3.1.154, 2.3.1.16, 3.1.2.2, 4.2.1.17, 5.1.99.4, 6.2.1.-
   7-carboxy-gamma-chromanol + ATP + CoA + H+ + H2O + NAD+ + O2 -> 5-carboxy-gamma-chromanol + acetyl-CoA + AMP + H2O2 + NADH + PPi  (mitochondria)
   Genes: ACAA1 or HSD17B10 or HADHA or ACOX3 or ACOT7 or ACOT8 or ACOT2 or ECHS1 or SLC27A1 or HSD17B4 or HADHB or HADH or SLC27A2 or SLC27A3 or AASDH or ACOX1 or ACSF2 or SLC27A4 or ACAA2 or ACSF3 or ACOT1 or AMACR

21. HMR_6476, EC 1.14.13.30
   alpha-tocopherol + H+ + NADPH + O2 -> 13-hydroxy-alpha-tocopherol + H2O + NADP+  (cytosol)
   Genes: CYP4F11
   Evidence: PMID 11997390

22. HMR_6478, EC 1.14.13.30
   13-hydroxy-alpha-tocopherol + NADPH + O2 -> 13-carboxy-alpha-tocopherol + H+ + H2O + NADP+  (cytosol)
   Genes: CYP4F11
   Evidence: PMID 11997390

23. HMR_6482
   13-carboxy-alpha-tocopherol + ATP + CoA + H+ + H2O + NAD+ + O2 -> 11-carboxy-alpha-chromanol + AMP + H2O2 + NADH + PPi + propanoyl-CoA  (mitochondria)

24. HMR_6484, EC 1.1.1.35, 1.3.3.6, 2.3.1.154, 2.3.1.16, 3.1.2.2, 4.2.1.17, 5.1.99.4, 6.2.1.-
   11-carboxy-alpha-chromanol + ATP + CoA + H+ + H2O + NAD+ + O2 -> 9-carboxy-alpha-chromanol + acetyl-CoA + AMP + H2O2 + NADH + PPi  (mitochondria)
   Genes: ACAA1 or HSD17B10 or HADHA or ACOX3 or ACOT7 or ACOT8 or ACOT2 or ECHS1 or SLC27A1 or HSD17B4 or HADHB or HADH or SLC27A2 or SLC27A3 or AASDH or ACOX1 or ACSF2 or SLC27A4 or ACAA2 or ACSF3 or ACOT1 or AMACR

25. HMR_6486, EC 1.1.1.35, 1.3.3.6, 2.3.1.154, 2.3.1.16, 3.1.2.2, 4.2.1.17, 5.1.99.4, 6.2.1.-
   9-carboxy-alpha-chromanol + ATP + CoA + H+ + H2O + NAD+ + O2 -> 7-carboxy-alpha-chromanol + AMP + H2O2 + NADH + PPi + propanoyl-CoA  (mitochondria)
   Genes: ACAA1 or HSD17B10 or HADHA or ACOX3 or ACOT7 or ACOT8 or ACOT2 or ECHS1 or SLC27A1 or HSD17B4 or HADHB or HADH or SLC27A2 or SLC27A3 or AASDH or ACOX1 or ACSF2 or SLC27A4 or ACAA2 or ACSF3 or ACOT1 or AMACR

26. HMR_6488
   7-carboxy-alpha-chromanol + ATP + CoA + H+ + H2O + NAD+ + O2 -> 5-carboxy-alpha-chromanol + acetyl-CoA + AMP + H2O2 + NADH + PPi  (mitochondria)

27. HMR_6490, EC 2.4.1.17
   gamma-carboxyethyl-hydroxychroman + UDP-glucuronate -> gamma-CEHC-glucuronide + UDP  (cytosol)
   Genes: UGT1A6 or UGT1A1 or UGT1A10 or UGT1A4
   Evidence: PMID 10191290

28. HMR_6492, EC 3.2.1.31
   gamma-CEHC-glucuronide + H2O <-> gamma-carboxyethyl-hydroxychroman + glucuronate + H+  (cytosol)
   Genes: GUSB
   Evidence: PMID 10191290

29. HMR_6495, EC 2.4.1.17
   3-carboxy-alpha-chromanol + UDP-glucuronate -> alpha-CEHC-glucuronide + UDP  (cytosol)
   Genes: UGT1A6 or UGT1A1 or UGT1A10 or UGT1A4
   Evidence: PMID 10191290

30. HMR_6496, EC 3.2.1.31
   alpha-CEHC-glucuronide + H2O -> 3-carboxy-alpha-chromanol + glucuronate + H+  (cytosol)
   Genes: GUSB
   Evidence: PMID 10191290, 11818531, 11087858, 10690708